82135.84 (emmamglass/bacterialvaginosis_interactions): Alanine, aspartate and glutamate metabolism
Organism: Fannyhessea vaginae
11 reactions and 16 genes.
The model file names no subsystems; reactions are grouped by the subsystem or pathway that their identifiers have in BiGG, VMH, KEGG or MetaCyc, so a group may be only a fragment of its pathway.
Identifiers like cbol:CGC65_22565 are KEGG genes, often of other species, which seem to stand in for this genome's matching genes.

reaction | equation | compartment | EC | gene rule | PMID
2-(Nomega-L-arginino)succinate arginine-lyase (fumarate-forming) | L-Argininosuccinate <=> Fumarate + L-Arginine | cytosol | 4.3.2.1 | cbol:CGC65_22565 | -
(S)-1-Pyrroline-5-Carboxylate:Nadp+ Oxidoreductase | 2 H2O + NADP + 1-Pyrroline-5-carboxylate <=> NADPH + L-Glutamate + H+ | cytosol | 1.5.1.12 | - | -
Glutamate Dehydrogenase 2 | NADP + H2O + L-Glutamate <=> NADPH + NH3 + 2-Oxoglutarate + H+ | cytosol | 1.4.1.3, 1.4.1.4 | mbj:KQ51_01037 or olo:ADJ70_00380 or clj:CLJU_c37240 or pru:PRU_0699 or olo:ADJ70_11095 | -
GOGAT | NADP + 2 L-Glutamate <=> NADPH + 2-Oxoglutarate + L-Glutamine + H+ | cytosol | 1.4.1.13 | clj:CLJU_c37240 or pru:PRU_0699 or olo:ADJ70_11095 | -
ALT | 2-Oxoglutarate + L-Alanine <=> Pyruvate + L-Glutamate | cytosol | 2.6.1.2 | gva:HMPREF0424_1311 | -
Glucosamine--Fructose-6-Phosphate Aminotransferase (Isomerizing) | D-fructose-6-phosphate + L-Glutamine <=> D-Glucosamine phosphate + L-Glutamate | cytosol | 2.6.1.16 | grc:GI584_01270 or pbj:VN24_15070 or ols:Olsu_0163 | -
Glutamate-Ammonia Ligase | ATP + NH3 + L-Glutamate => ADP + Phosphate + L-Glutamine + H+ | cytosol | 6.3.1.2 | ols:Olsu_1333 or ols:Olsu_1347 | -
GLUN | H2O + L-Glutamine => NH3 + L-Glutamate | cytosol | 3.5.1.2, 3.5.1.38, 6.3.5.4 | haxi:HAALTHF_04080n | -
2-oxoglutarate-glutamate aminotransferase | 2-Oxoglutarate + L-Aspartate <=> L-Glutamate + Oxaloacetate | cytosol | 2.6.1.1 | ols:Olsu_0095 | -
ASNN | L-Asparagine + H2O => NH3 + L-Aspartate | cytosol | 3.5.1.1, 3.5.1.38 | ele:Elen_0759 | -
L-Aspartate:ammonia ligase (AMP-forming) | ATP + NH3 + L-Aspartate => PPi + AMP + 2 H+ + L-Asparagine | cytosol | 6.3.1.1, 6.3.5.4 | phar:NCTC13077_00717 | -